AGORA2 Lachnoclostridium nov ERR2230076: Lysine metabolism
Organism: Lachnoclostridium nov ERR2230076
5 reactions and 5 genes.
Reactions are grouped by the subsystem they have in other AGORA2 strains.

1. N-acetyl-L,L-diaminopimelate deacetylase, EC 3.5.1.47
   H2O + N6-Acetyl-LL-2,6-diaminoheptanedioate ⇌ LL-2,6-Diaminoheptanedioate + Acetate  (cytoplasm)
   Genes: ERR2230076.contigs.RAST.CDS.1367

2. L,L-diaminopimelate aminotransferase, EC 2.6.1.83
   LL-2,6-Diaminoheptanedioate + 2-Oxoglutarate ⇌ L-glutamate + H2O + H+ + 2,3,4,5-Tetrahydrodipicolinate  (cytoplasm)
   Genes: ERR2230076.contigs.RAST.CDS.3003 or ERR2230076.contigs.RAST.CDS.1952

3. diaminopimelate epimerase, EC 5.1.1.7
   LL-2,6-Diaminoheptanedioate ⇌ meso-2,6-Diaminoheptanedioate  (cytoplasm)
   Genes: ERR2230076.contigs.RAST.CDS.1951

4. diaminopimelate decarboxylase, EC 4.1.1.20
   meso-2,6-Diaminoheptanedioate + H+ → CO2 + L-lysine  (cytoplasm)
   Genes: ERR2230076.contigs.RAST.CDS.390

5. L-2-Amino-6-oxopimelate conversion to 2,3,4,5-Tetrahydrodipicolinate (spontaneous)
   L-2-Amino-6-oxopimelate → H2O + H+ + 2,3,4,5-Tetrahydrodipicolinate  (cytoplasm)

Genes: ERR2230076.contigs.RAST.CDS.3003, ERR2230076.contigs.RAST.CDS.1952, ERR2230076.contigs.RAST.CDS.1367, ERR2230076.contigs.RAST.CDS.390, ERR2230076.contigs.RAST.CDS.1951